Cardiolipin Biosynthesis CL(20:3(11Z,14Z,17Z)/16:1(9Z)/20:3(11Z,14Z,17Z)/20:4(5Z,8Z,11Z,14Z)) (SMP0316252)

Organism: Mus musculus
Category: Metabolite Pathway / Metabolic

Description
Cardiolipin (CL) is an important component of the inner mitochondrial membrane where it constitutes about 20% of the total lipid composition. It is essential for the optimal function of numerous enzymes that are involved in mitochondrial energy metabolism (Wikipedia). Cardiolipin biosynthesis occurs mainly in the mitochondria, but there also exists an alternative synthesis route for CDP-diacylglycerol that takes place in the endoplasmic reticulum. This second route may supplement this pathway. All membrane-localized enzymes are coloured dark green in the image. First, dihydroxyacetone phosphate (or glycerone phosphate) from glycolysis is used by the cytosolic enzyme glycerol-3-phosphate dehydrogenase [NAD(+)] to synthesize sn-glycerol 3-phosphate. Second, the mitochondrial outer membrane enzyme glycerol-3-phosphate acyltransferase esterifies an acyl-group to the sn-1 position of sn-glycerol 3-phosphate to form 1-acyl-sn-glycerol 3-phosphate (lysophosphatidic acid or LPA). Third, the enzyme 1-acyl-sn-glycerol-3-phosphate acyltransferase converts LPA into phosphatidic acid (PA or 1,2-diacyl-sn-glycerol 3-phosphate) by esterifying an acyl-group to the sn-2 position of the glycerol backbone. PA is then transferred to the inner mitochondrial membrane to continue cardiolipin synthesis. Fourth, magnesium-dependent phosphatidate cytidylyltransferase catalyzes the conversion of PA into CDP-diacylglycerol. Fifth, CDP-diacylglycerol--glycerol-3-phosphate 3-phosphatidyltransferase synthesizes phosphatidylglycerophosphate (PGP). Sixth, phosphatidylglycerophosphatase and protein-tyrosine phosphatase dephosphorylates PGP to form phosphatidylglycerol (PG). Last, cardiolipin synthase catalyzes the synthesis of cardiolipin by transferring a phosphatidyl group from a second CDP-diacylglycerol to PG. It requires a divalent metal cation cofactor.

References
PMID 3027100, PMID 3755721, PMID 3015943, PMID 1721057, PMID 16682971, PMID 16141072